Gut microbiome atlas model msp_0706: Drug metabolism - other enzymes
Organism: Dorea sp. Marseille-P4003 (metagenomic species pangenome msp_0706)
10 reactions.
The model file names no subsystems; reactions are grouped by the subsystem or pathway that their identifiers have in BiGG, VMH, KEGG or MetaCyc, so a group may be only a fragment of its pathway.

reaction | equation | compartment | EC | gene rule | PMID
rxn11749: 5'-deoxy-5-fluorocytidine aminohydrolase | NH3 + Doxifluridine → H2O + H+ + 5'-Deoxy-5-fluorocytidine | cytosol | 3.5.4.5 | - | -
rxn11755: 5,6-dihydro-5-fluorouracil amidohydrolase | H2O + 5-Fluorodihydrouracil → H+ + 2-Fluoro-3-ureidopropionic acid | cytosol | 3.5.2.2 | - | -
rxn11757: 5-fluorouridine:phosphate alpha-D-ribosyltransferase | Ribose 1-phosphate + 5-FU ⇌ Phosphate + H+ + 5-Fluorouridine | cytosol | 2.4.2.3 | - | -
rxn11760: ATP:5-fluorouridine 5'-phosphotransferase | ATP + 5-Fluorouridine ⇌ ADP + 5-Fluorouridine monophosphate | cytosol | 2.7.1.48 | - | -
rxn11759: 5-fluorouridine monophosphate:diphosphate | PRPP + 5-FU → PPi + 5-Fluorouridine monophosphate | cytosol | 2.4.2.10 | - | -
rxn11765: 6-thioinosine 5'-monophosphate:diphosphate | PRPP + Mercaptopurine ⇌ PPi + 6-Thioinosine 5'-monophosphate | cytosol | 2.4.2.8 | - | -
rxn11768: 6-thioinosine 5'-monophosphate:NAD+ oxidoreductase | H2O + NAD + 6-Thioinosine 5'-monophosphate ⇌ NADH + H+ + 6-Thioxanthine 5'-monophosphate | cytosol | 1.1.1.205 | - | -
rxn11766: 6-methylthiopurine 5'-monophosphate ribonucleotide:diphosphate | PRPP + 6-Methylmercaptopurine → PPi + 6-Methylthioinosine-5'-monophosphate | cytosol | 2.4.2.8 | - | -
rxn11773: 6-thioguanosine monophosphate:diphosphate | PRPP + Thioguanine ⇌ PPi + 6-Thioguanosine monophosphate | cytosol | 2.4.2.8 | - | -
rxn11772: 6-thioxanthine 5'-monophosphate:L-glutamine amido-ligase | PPi + AMP + L-Glutamate + H+ + 6-Thioguanosine monophosphate → H2O + ATP + L-Glutamine + 6-Thioxanthine 5'-monophosphate | cytosol | 6.3.5.2 | - | -